Histidine metabolism in an organism or community that the file does not name
Subsystem of Creole Potato Metabolic Model v1.3 - Criolla Colombia (oquinterol/GEMs-Phureja-Creole), a genome-scale metabolic model of an organism or community that the file does not name. It holds 10 reactions and 6 genes.
The model file names no subsystems; reactions are grouped by the subsystem or pathway that their identifiers have in BiGG, VMH, KEGG or MetaCyc, so a group may be only a fragment of its pathway.

1. 1-(5-Phospho-D-ribosyl)-ATP:pyrophosphate phosphoribosyl-transferase (rxn00789_d0), EC 2.4.2.17
   PPi + H+ + Phosphoribosyl-ATP <-> ATP + PRPP  (d0)

2. 5-Amino-2-oxopentanoate:2-oxoglutarate aminotransferase (rxn02320_d0), EC 2.6.1.9
   2-Oxoglutarate + L-histidinol-phosphate <-> L-Glutamate + imidazole acetol-phosphate  (d0)
   Genes: HPA1 or HPA1 or HPA1

3. Imidazole-glycerol-3-phosphate synthase (rxn03135_d0), EC 2.4.2.-, 4.1.3.-, 4.3.2.10
   4 L-Glutamate + 8 H+ + 4 D-erythro-imidazol-glycerol-phosphate + 4 AICAR <-> 4 L-Glutamine + 4 phosphoribulosylformimino-AICAR-phosphate  (d0)

4. N-(5'-Phospho-D-ribosylformimino)-5-amino-1- (rxn03175_d0), EC 5.3.1.16
   4 H+ + 4 phosphoribosylformiminoaicar-phosphate <-> 4 phosphoribulosylformimino-AICAR-phosphate  (d0)
   Genes: g86952.t1

5. D-erythro-1-(Imidazol-4-yl)glycerol 3-phosphate hydro-lyase (rxn02473_d0), EC 4.2.1.19
   D-erythro-imidazol-glycerol-phosphate <-> H2O + imidazole acetol-phosphate  (d0)
   Genes: g158425.t1

6. Phosphoribosyl-ATP pyrophosphohydrolase (rxn02834_d0), EC 3.6.1.31
   H2O + Phosphoribosyl-ATP <-> PPi + 2 H+ + Phosphoribosyl-AMP  (d0)

7. 1-(5-phospho-D-ribosyl)-AMP 1,6-hydrolase (rxn02835_d0), EC 3.5.4.19
   H2O + Phosphoribosyl-AMP <-> phosphoribosylformiminoaicar-phosphate  (d0)

8. HISTIDPHOS-RXN (rxn27927_d0), EC 3.1.3.15
   H2O + L-histidinol-phosphate <-> Phosphate + L-Histidinol  (d0)
   Genes: g177775.t1 or g24350.t1

9. L-Histidinol:NAD+ oxidoreductase (rxn02159_d0), EC 1.1.1.23
   NAD + L-Histidinol <-> NADH + H+ + L-Histidinal  (d0)
   Genes: HDH or HDH

10. L-Histidinal:NAD+ oxidoreductase (rxn00863_d0), EC 1.1.1.23
   H2O + NAD + L-Histidinal <-> NADH + 2 H+ + L-Histidine  (d0)
   Genes: HDH or HDH

Genes: HDH, HPA1, g158425.t1, g86952.t1, g177775.t1, g24350.t1